One subsystem of AGORA2 Fusobacterium nucleatum subsp polymorphum F0401, a genome-scale metabolic model of Fusobacterium nucleatum subsp polymorphum F0401, version 2.01: 3 reactions and 3 genes.

1. 2-Isopentenyl-diphosphate:ATP delta2-isopentenyltransferase
   ATP + Dimethylallyl diphosphate + H+ <-> Isopentenyladenosine-5-triphosphate + Diphosphate  (cytosol)
   Genes: HMPREF9369_RS11470 or WP_016361147.1

2. O-Acetyl-L-serine acetate-lyase (adding N6-substituted adenine)
   O-Acetyl-L-serine + trans-Zeatin <-> Acetate + H+ + Lupinate  (cytosol)
   Genes: WP_008701938.1

3. 2-Isopentenyl-diphosphate:ADP delta2-isopentenyltransferase
   ADP + Dimethylallyl diphosphate + H+ <-> Isopnetenyladenosine-5-diphosphate + Diphosphate  (cytosol)
   Genes: WP_016361147.1 or HMPREF9369_RS11470

Subsystem: Zeatin biosynthesis